Pathway: Metabolic pathways - Fructilactobacillus hinvesii (part 1 of 3)
KEGG pathway fhin01100
Organism: Fructilactobacillus hinvesii (Prokaryotes > Bacteria > Bacilli > Fructilactobacillus)
Derived from the reference map by orthology, which does not show that the pathway is active here.
Class: Pathway map

Fatty acid biosynthesis, elongation (module M00083, complete in this genome):
(1) Acetyl-[acyl-carrier protein] + Malonyl-[acyl-carrier protein] <=> Acetoacetyl-[acp]. Acetyl-[acyl-carrier protein] + Malonyl-[acyl-carrier protein] <=> Acetoacetyl-[acp] + CO2 + Acyl-carrier protein (R04355, EC 2.3.1.179). Catalysed by 3-oxoacyl-[acyl-carrier-protein] synthase II: fabF (M3M39_00375).
(2) Acetoacetyl-[acp] <=> (3R)-3-Hydroxybutanoyl-[acyl-carrier protein]. (3R)-3-Hydroxybutanoyl-[acyl-carrier protein] + NADP+ <=> Acetoacetyl-[acp] + NADPH + H+ (R04533, EC 1.1.1.100). Catalysed by 3-oxoacyl-[acyl-carrier protein] reductase: fabG (M3M39_00380).
(3) (3R)-3-Hydroxybutanoyl-[acyl-carrier protein] <=> But-2-enoyl-[acyl-carrier protein]. (3R)-3-Hydroxybutanoyl-[acyl-carrier protein] <=> But-2-enoyl-[acyl-carrier protein] + H2O (R04428, EC 4.2.1.59). Catalysed by 3-hydroxyacyl-[acyl-carrier-protein] dehydratase: M3M39_00365, fabZ (M3M39_00400).
(4) But-2-enoyl-[acyl-carrier protein] <=> Butyryl-[acp]. Butyryl-[acp] + NAD+ <=> But-2-enoyl-[acyl-carrier protein] + NADH + H+ (R04429, EC 1.3.1.9). Catalysed by enoyl-[acyl-carrier protein] reductase I: fabI (M3M39_00345); enoyl-[acyl-carrier protein] reductase II: M3M39_02715. Alternatively: Butyryl-[acp] + NADP+ <=> But-2-enoyl-[acyl-carrier protein] + NADPH + H+ (R04430, EC 1.3.1.10). Catalysed by enoyl-[acyl-carrier protein] reductase I: fabI.
(5) Butyryl-[acp] + Malonyl-[acyl-carrier protein] <=> 3-Oxohexanoyl-[acp]. Butyryl-[acp] + Malonyl-[acyl-carrier protein] <=> 3-Oxohexanoyl-[acp] + CO2 + Acyl-carrier protein (R04952, EC 2.3.1.179). Catalysed by 3-oxoacyl-[acyl-carrier-protein] synthase II: fabF.
(6) 3-Oxohexanoyl-[acp] <=> (3R)-3-Hydroxyhexanoyl-[acyl-carrier protein]. (3R)-3-Hydroxyhexanoyl-[acyl-carrier protein] + NADP+ <=> 3-Oxohexanoyl-[acp] + NADPH + H+ (R04953, EC 1.1.1.100). Catalysed by 3-oxoacyl-[acyl-carrier protein] reductase: fabG.
(7) (3R)-3-Hydroxyhexanoyl-[acyl-carrier protein] <=> trans-Hex-2-enoyl-[acp]. (3R)-3-Hydroxyhexanoyl-[acyl-carrier protein] <=> trans-Hex-2-enoyl-[acp] + H2O (R04954, EC 4.2.1.59). Catalysed by 3-hydroxyacyl-[acyl-carrier-protein] dehydratase: M3M39_00365, fabZ.
(8) trans-Hex-2-enoyl-[acp] <=> Hexanoyl-[acp]. Hexanoyl-[acp] + NAD+ <=> trans-Hex-2-enoyl-[acp] + NADH + H+ (R04955, EC 1.3.1.9). Catalysed by enoyl-[acyl-carrier protein] reductase I: fabI; enoyl-[acyl-carrier protein] reductase II: M3M39_02715. Alternatively: Hexanoyl-[acp] + NADP+ <=> trans-Hex-2-enoyl-[acp] + NADPH + H+ (R04956, EC 1.3.1.10). Catalysed by enoyl-[acyl-carrier protein] reductase I: fabI.
(9) Hexanoyl-[acp] + Malonyl-[acyl-carrier protein] <=> 3-Oxooctanoyl-[acp]. Hexanoyl-[acp] + Malonyl-[acyl-carrier protein] <=> 3-Oxooctanoyl-[acp] + CO2 + Acyl-carrier protein (R04957, EC 2.3.1.179). Catalysed by 3-oxoacyl-[acyl-carrier-protein] synthase II: fabF.
(10) 3-Oxooctanoyl-[acp] <=> (3R)-3-Hydroxyoctanoyl-[acyl-carrier protein]. (3R)-3-Hydroxyoctanoyl-[acyl-carrier protein] + NADP+ <=> 3-Oxooctanoyl-[acp] + NADPH + H+ (R04536, EC 1.1.1.100). Catalysed by 3-oxoacyl-[acyl-carrier protein] reductase: fabG.
(11) (3R)-3-Hydroxyoctanoyl-[acyl-carrier protein] <=> trans-Oct-2-enoyl-[acp]. (3R)-3-Hydroxyoctanoyl-[acyl-carrier protein] <=> trans-Oct-2-enoyl-[acp] + H2O (R04537, EC 4.2.1.59). Catalysed by 3-hydroxyacyl-[acyl-carrier-protein] dehydratase: M3M39_00365, fabZ.
(12) trans-Oct-2-enoyl-[acp] <=> Octanoyl-[acp]. Octanoyl-[acp] + NAD+ <=> trans-Oct-2-enoyl-[acp] + NADH + H+ (R04958, EC 1.3.1.9). Catalysed by enoyl-[acyl-carrier protein] reductase I: fabI; enoyl-[acyl-carrier protein] reductase II: M3M39_02715. Alternatively: Octanoyl-[acp] + NADP+ <=> trans-Oct-2-enoyl-[acp] + NADPH + H+ (R04959, EC 1.3.1.10). Catalysed by enoyl-[acyl-carrier protein] reductase I: fabI.
(13) Octanoyl-[acp] + Malonyl-[acyl-carrier protein] <=> 3-Oxodecanoyl-[acp]. Octanoyl-[acp] + Malonyl-[acyl-carrier protein] <=> 3-Oxodecanoyl-[acp] + CO2 + Acyl-carrier protein (R04960, EC 2.3.1.179). Catalysed by 3-oxoacyl-[acyl-carrier-protein] synthase II: fabF.
(14) 3-Oxodecanoyl-[acp] <=> (3R)-3-Hydroxydecanoyl-[acyl-carrier protein]. (3R)-3-Hydroxydecanoyl-[acyl-carrier protein] + NADP+ <=> 3-Oxodecanoyl-[acp] + NADPH (R04534, EC 1.1.1.100). Catalysed by 3-oxoacyl-[acyl-carrier protein] reductase: fabG.
(15) (3R)-3-Hydroxydecanoyl-[acyl-carrier protein] <=> trans-Dec-2-enoyl-[acp]. (3R)-3-Hydroxydecanoyl-[acyl-carrier protein] <=> trans-Dec-2-enoyl-[acp] + H2O (R04535, EC 4.2.1.59). Catalysed by 3-hydroxyacyl-[acyl-carrier-protein] dehydratase: M3M39_00365, fabZ.
(16) trans-Dec-2-enoyl-[acp] <=> Decanoyl-[acp]. Decanoyl-[acp] + NAD+ <=> trans-Dec-2-enoyl-[acp] + NADH + H+ (R04961, EC 1.3.1.9). Catalysed by enoyl-[acyl-carrier protein] reductase I: fabI; enoyl-[acyl-carrier protein] reductase II: M3M39_02715. Alternatively: Decanoyl-[acp] + NADP+ <=> trans-Dec-2-enoyl-[acp] + NADPH + H+ (R04962, EC 1.3.1.10). Catalysed by enoyl-[acyl-carrier protein] reductase I: fabI.
(17) Decanoyl-[acp] + Malonyl-[acyl-carrier protein] <=> 3-Oxododecanoyl-[acp]. Decanoyl-[acp] + Malonyl-[acyl-carrier protein] <=> 3-Oxododecanoyl-[acp] + CO2 + Acyl-carrier protein (R04963, EC 2.3.1.179). Catalysed by 3-oxoacyl-[acyl-carrier-protein] synthase II: fabF.
(18) 3-Oxododecanoyl-[acp] <=> (3R)-3-Hydroxydodecanoyl-[acyl-carrier protein]. (3R)-3-Hydroxydodecanoyl-[acyl-carrier protein] + NADP+ <=> 3-Oxododecanoyl-[acp] + NADPH + H+ (R04964, EC 1.1.1.100). Catalysed by 3-oxoacyl-[acyl-carrier protein] reductase: fabG.
(19) (3R)-3-Hydroxydodecanoyl-[acyl-carrier protein] <=> trans-Dodec-2-enoyl-[acp]. (3R)-3-Hydroxydodecanoyl-[acyl-carrier protein] <=> trans-Dodec-2-enoyl-[acp] + H2O (R04965, EC 4.2.1.59). Catalysed by 3-hydroxyacyl-[acyl-carrier-protein] dehydratase: M3M39_00365, fabZ.
(20) trans-Dodec-2-enoyl-[acp] <=> Dodecanoyl-[acyl-carrier protein]. Dodecanoyl-[acyl-carrier protein] + NAD+ <=> trans-Dodec-2-enoyl-[acp] + NADH + H+ (R04724, EC 1.3.1.9). Catalysed by enoyl-[acyl-carrier protein] reductase I: fabI; enoyl-[acyl-carrier protein] reductase II: M3M39_02715. Alternatively: Dodecanoyl-[acyl-carrier protein] + NADP+ <=> trans-Dodec-2-enoyl-[acp] + NADPH + H+ (R04725, EC 1.3.1.10). Catalysed by enoyl-[acyl-carrier protein] reductase I: fabI.
(21) Dodecanoyl-[acyl-carrier protein] + Malonyl-[acyl-carrier protein] <=> 3-Oxotetradecanoyl-[acp]. Dodecanoyl-[acyl-carrier protein] + Malonyl-[acyl-carrier protein] <=> 3-Oxotetradecanoyl-[acp] + CO2 + Acyl-carrier protein (R04726, EC 2.3.1.179). Catalysed by 3-oxoacyl-[acyl-carrier-protein] synthase II: fabF.
(22) 3-Oxotetradecanoyl-[acp] <=> (3R)-3-Hydroxytetradecanoyl-[acyl-carrier protein]. (3R)-3-Hydroxytetradecanoyl-[acyl-carrier protein] + NADP+ <=> 3-Oxotetradecanoyl-[acp] + NADPH + H+ (R04566, EC 1.1.1.100). Catalysed by 3-oxoacyl-[acyl-carrier protein] reductase: fabG.
(23) (3R)-3-Hydroxytetradecanoyl-[acyl-carrier protein] <=> trans-Tetradec-2-enoyl-[acp]. (3R)-3-Hydroxytetradecanoyl-[acyl-carrier protein] <=> trans-Tetradec-2-enoyl-[acp] + H2O (R04568, EC 4.2.1.59). Catalysed by 3-hydroxyacyl-[acyl-carrier-protein] dehydratase: M3M39_00365, fabZ.
(24) trans-Tetradec-2-enoyl-[acp] <=> Tetradecanoyl-[acp]. Tetradecanoyl-[acp] + NAD+ <=> trans-Tetradec-2-enoyl-[acp] + NADH + H+ (R04966, EC 1.3.1.9). Catalysed by enoyl-[acyl-carrier protein] reductase I: fabI; enoyl-[acyl-carrier protein] reductase II: M3M39_02715. Alternatively: Tetradecanoyl-[acp] + NADP+ <=> trans-Tetradec-2-enoyl-[acp] + NADPH + H+ (R04967, EC 1.3.1.10). Catalysed by enoyl-[acyl-carrier protein] reductase I: fabI.
(25) Tetradecanoyl-[acp] + Malonyl-[acyl-carrier protein] <=> 3-Oxohexadecanoyl-[acp]. Tetradecanoyl-[acp] + Malonyl-[acyl-carrier protein] <=> 3-Oxohexadecanoyl-[acp] + CO2 + Acyl-carrier protein (R04968, EC 2.3.1.179). Catalysed by 3-oxoacyl-[acyl-carrier-protein] synthase II: fabF.
(26) 3-Oxohexadecanoyl-[acp] <=> (3R)-3-Hydroxypalmitoyl-[acyl-carrier protein]. (3R)-3-Hydroxypalmitoyl-[acyl-carrier protein] + NADP+ <=> 3-Oxohexadecanoyl-[acp] + NADPH + H+ (R04543, EC 1.1.1.100). Catalysed by 3-oxoacyl-[acyl-carrier protein] reductase: fabG.
(27) (3R)-3-Hydroxypalmitoyl-[acyl-carrier protein] <=> trans-Hexadec-2-enoyl-[acp]. (3R)-3-Hydroxypalmitoyl-[acyl-carrier protein] <=> trans-Hexadec-2-enoyl-[acp] + H2O (R04544, EC 4.2.1.59). Catalysed by 3-hydroxyacyl-[acyl-carrier-protein] dehydratase: M3M39_00365, fabZ.
(28) trans-Hexadec-2-enoyl-[acp] <=> Hexadecanoyl-[acp]. Hexadecanoyl-[acp] + NAD+ <=> trans-Hexadec-2-enoyl-[acp] + NADH + H+ (R04969, EC 1.3.1.9). Catalysed by enoyl-[acyl-carrier protein] reductase I: fabI; enoyl-[acyl-carrier protein] reductase II: M3M39_02715. Alternatively: Hexadecanoyl-[acp] + NADP+ <=> trans-Hexadec-2-enoyl-[acp] + NADPH + H+ (R04970, EC 1.3.1.10). Catalysed by enoyl-[acyl-carrier protein] reductase I: fabI.

UDP-MurNAc biosynthesis, Fru-6P => UDP-MurNAc (module M00995, complete in this genome):
(1) D-Fructose 6-phosphate <=> D-Glucosamine 6-phosphate. L-Glutamine + D-Fructose 6-phosphate <=> L-Glutamate + D-Glucosamine 6-phosphate (R00768, EC 2.6.1.16). Catalysed by glutamine---fructose-6-phosphate transaminase (isomerizing): glmS (M3M39_06650).
(2) D-Glucosamine 6-phosphate <=> alpha-D-Glucosamine 1-phosphate. alpha-D-Glucosamine 1-phosphate <=> D-Glucosamine 6-phosphate (R02060, EC 5.4.2.10). Catalysed by phosphoglucosamine mutase: glmM (M3M39_06655).
(3) alpha-D-Glucosamine 1-phosphate <=> N-Acetyl-alpha-D-glucosamine 1-phosphate. Acetyl-CoA + alpha-D-Glucosamine 1-phosphate <=> CoA + N-Acetyl-alpha-D-glucosamine 1-phosphate (R05332, EC 2.3.1.157). Catalysed by bifunctional UDP-N-acetylglucosamine pyrophosphorylase / glucosamine-1-phosphate N-acetyltransferase: glmU (M3M39_07330).
(4) N-Acetyl-alpha-D-glucosamine 1-phosphate <=> UDP-N-acetyl-alpha-D-glucosamine. UTP + N-Acetyl-alpha-D-glucosamine 1-phosphate <=> Diphosphate + UDP-N-acetyl-alpha-D-glucosamine (R00416, EC 2.7.7.23). Catalysed by bifunctional UDP-N-acetylglucosamine pyrophosphorylase / glucosamine-1-phosphate N-acetyltransferase: glmU.
(5) UDP-N-acetyl-alpha-D-glucosamine <=> UDP-N-acetyl-3-(1-carboxyvinyl)-D-glucosamine. Phosphoenolpyruvate + UDP-N-acetyl-alpha-D-glucosamine <=> UDP-N-acetyl-3-(1-carboxyvinyl)-D-glucosamine + Orthophosphate (R00660, EC 2.5.1.7). Catalysed by UDP-N-acetylglucosamine 1-carboxyvinyltransferase: murA (M3M39_06235), M3M39_07295.
(6) UDP-N-acetyl-3-(1-carboxyvinyl)-D-glucosamine <=> UDP-N-acetylmuramate. UDP-N-acetylmuramate + NAD+ <=> UDP-N-acetyl-3-(1-carboxyvinyl)-D-glucosamine + NADH + H+ (R03191, EC 1.3.1.98). Catalysed by UDP-N-acetylmuramate dehydrogenase: murB (M3M39_06675). Alternatively: UDP-N-acetylmuramate + NADP+ <=> UDP-N-acetyl-3-(1-carboxyvinyl)-D-glucosamine + NADPH + H+ (R03192, EC 1.3.1.98). Catalysed by UDP-N-acetylmuramate dehydrogenase: murB.

Tryptophan biosynthesis, chorismate => tryptophan (module M00023, complete in this genome):
(1) Chorismate <=> Anthranilate. Chorismate + Ammonia <=> Anthranilate + Pyruvate + H2O (R00985, EC 4.1.3.27). Catalysed by anthranilate synthase component I: M3M39_03300; anthranilate synthase component II: M3M39_03295. Alternatively: Chorismate + L-Glutamine <=> Anthranilate + Pyruvate + L-Glutamate (R00986, EC 4.1.3.27). Catalysed by anthranilate synthase component I: M3M39_03300; anthranilate synthase component II: M3M39_03295.
(2) Anthranilate <=> N-(5-Phospho-D-ribosyl)anthranilate. N-(5-Phospho-D-ribosyl)anthranilate + Diphosphate <=> Anthranilate + 5-Phospho-alpha-D-ribose 1-diphosphate (R01073, EC 2.4.2.18). Catalysed by anthranilate phosphoribosyltransferase: trpD (M3M39_03305).
(3) N-(5-Phospho-D-ribosyl)anthranilate <=> 1-(2-Carboxyphenylamino)-1-deoxy-D-ribulose 5-phosphate (R03509, EC 5.3.1.24). Catalysed by phosphoribosylanthranilate isomerase: M3M39_03315.
(4) 1-(2-Carboxyphenylamino)-1-deoxy-D-ribulose 5-phosphate <=> Indoleglycerol phosphate. 1-(2-Carboxyphenylamino)-1-deoxy-D-ribulose 5-phosphate <=> Indoleglycerol phosphate + CO2 + H2O (R03508, EC 4.1.1.48). Catalysed by indole-3-glycerol phosphate synthase: trpC (M3M39_03310).
(5) Indoleglycerol phosphate <=> L-Tryptophan. L-Serine + Indoleglycerol phosphate <=> L-Tryptophan + D-Glyceraldehyde 3-phosphate + H2O (R02722, EC 4.2.1.20). Catalysed by tryptophan synthase alpha chain: trpA (M3M39_03325); tryptophan synthase beta chain: trpB (M3M39_03320).

Glycolysis, core module involving three-carbon compounds (module M00002, complete in this genome):
(1) Glycerone phosphate <=> D-Glyceraldehyde 3-phosphate. D-Glyceraldehyde 3-phosphate <=> Glycerone phosphate (R01015, EC 5.3.1.1). Catalysed by triosephosphate isomerase (TIM): tpiA (M3M39_06725).
(2) D-Glyceraldehyde 3-phosphate <=> 3-Phospho-D-glyceroyl phosphate. D-Glyceraldehyde 3-phosphate + Orthophosphate + NAD+ <=> 3-Phospho-D-glyceroyl phosphate + NADH + H+ (R01061, EC 1.2.1.12). Catalysed by glyceraldehyde 3-phosphate dehydrogenase (phosphorylating): gap (M3M39_06735).
(3) 3-Phospho-D-glyceroyl phosphate <=> 3-Phospho-D-glycerate. ATP + 3-Phospho-D-glycerate <=> ADP + 3-Phospho-D-glyceroyl phosphate (R01512, EC 2.7.2.3). Catalysed by phosphoglycerate kinase: M3M39_06730.
(4) 3-Phospho-D-glycerate <=> 2-Phospho-D-glycerate. 2-Phospho-D-glycerate <=> 3-Phospho-D-glycerate (R01518, EC 5.4.2.11). Catalysed by 2,3-bisphosphoglycerate-dependent phosphoglycerate mutase: M3M39_00025, M3M39_07100.
(5) 2-Phospho-D-glycerate <=> Phosphoenolpyruvate. 2-Phospho-D-glycerate <=> Phosphoenolpyruvate + H2O (R00658, EC 4.2.1.11). Catalysed by enolase 1/2/3: eno (M3M39_06720).
(6) Phosphoenolpyruvate <=> Pyruvate. ATP + Pyruvate <=> ADP + Phosphoenolpyruvate (R00200, EC 2.7.1.40). Catalysed by pyruvate kinase: pyk (M3M39_04570).

Threonine biosynthesis, aspartate => homoserine => threonine (module M00018, complete in this genome):
(1) L-Aspartate <=> 4-Phospho-L-aspartate. ATP + L-Aspartate <=> ADP + 4-Phospho-L-aspartate (R00480, EC 2.7.2.4). Catalysed by aspartate kinase: M3M39_01010.
(2) 4-Phospho-L-aspartate <=> L-Aspartate 4-semialdehyde. L-Aspartate 4-semialdehyde + Orthophosphate + NADP+ <=> 4-Phospho-L-aspartate + NADPH + H+ (R02291, EC 1.2.1.11). Catalysed by aspartate-semialdehyde dehydrogenase: M3M39_00980.
(3) L-Aspartate 4-semialdehyde <=> L-Homoserine. L-Homoserine + NAD+ <=> L-Aspartate 4-semialdehyde + NADH + H+ (R01773, EC 1.1.1.3). Catalysed by homoserine dehydrogenase: M3M39_03165. Alternatively: L-Homoserine + NADP+ <=> L-Aspartate 4-semialdehyde + NADPH + H+ (R01775, EC 1.1.1.3). Catalysed by homoserine dehydrogenase: M3M39_03165.
(4) L-Homoserine <=> O-Phospho-L-homoserine. ATP + L-Homoserine <=> ADP + O-Phospho-L-homoserine (R01771, EC 2.7.1.39). Catalysed by homoserine kinase: thrB (M3M39_03175).
(5) O-Phospho-L-homoserine <=> L-Threonine. O-Phospho-L-homoserine + H2O <=> L-Threonine + Orthophosphate (R01466, EC 4.2.3.1). Catalysed by threonine synthase: thrC (M3M39_03170).

Pentose phosphate pathway, oxidative phase, glucose-6P => ribulose-5P (module M00006, complete in this genome):
(1) beta-D-Glucose 6-phosphate <=> D-Glucono-1,5-lactone 6-phosphate. beta-D-Glucose 6-phosphate + NADP+ <=> D-Glucono-1,5-lactone 6-phosphate + NADPH + H+ (R02736, EC 1.1.1.363, 1.1.1.49). Catalysed by glucose-6-phosphate 1-dehydrogenase: zwf (M3M39_00940). Alternatively: beta-D-Glucose 6-phosphate + NAD+ <=> D-Glucono-1,5-lactone 6-phosphate + NADH + H+ (R10907, EC 1.1.1.363). Catalysed by glucose-6-phosphate 1-dehydrogenase: zwf.
(2) D-Glucono-1,5-lactone 6-phosphate <=> 6-Phospho-D-gluconate. D-Glucono-1,5-lactone 6-phosphate + H2O <=> 6-Phospho-D-gluconate (R02035, EC 3.1.1.31). Catalysed by 6-phosphogluconolactonase: M3M39_06640.
(3) 6-Phospho-D-gluconate <=> D-Ribulose 5-phosphate. 6-Phospho-D-gluconate + NADP+ <=> D-Ribulose 5-phosphate + CO2 + NADPH + H+ (R01528, EC 1.1.1.44). Catalysed by 6-phosphogluconate dehydrogenase: gndA (M3M39_00945). Alternatively: 6-Phospho-D-gluconate + NAD+ <=> D-Ribulose 5-phosphate + CO2 + NADH + H+ (R10221, EC 1.1.1.343). Catalysed by 6-phosphogluconate dehydrogenase: gndA.

Coenzyme A biosynthesis, pantothenate => CoA (module M00120, complete in this genome):
(1) Pantothenate <=> D-4'-Phosphopantothenate. ATP + Pantothenate <=> ADP + D-4'-Phosphopantothenate (R03018, EC 2.7.1.33). Catalysed by type I pantothenate kinase: coaA (M3M39_02740).
(2) D-4'-Phosphopantothenate <=> (R)-4'-Phosphopantothenoyl-L-cysteine. CTP + D-4'-Phosphopantothenate + L-Cysteine <=> CMP + Diphosphate + (R)-4'-Phosphopantothenoyl-L-cysteine (R04231, EC 6.3.2.5). Catalysed by phosphopantothenoylcysteine decarboxylase / phosphopantothenate---cysteine ligase: coaBC (M3M39_05365).
(3) (R)-4'-Phosphopantothenoyl-L-cysteine <=> Pantetheine 4'-phosphate. (R)-4'-Phosphopantothenoyl-L-cysteine <=> Pantetheine 4'-phosphate + CO2 (R03269, EC 4.1.1.36). Catalysed by phosphopantothenoylcysteine decarboxylase / phosphopantothenate---cysteine ligase: coaBC.
(4) Pantetheine 4'-phosphate <=> Dephospho-CoA. ATP + Pantetheine 4'-phosphate <=> Diphosphate + Dephospho-CoA (R03035, EC 2.7.7.3). Catalysed by pantetheine-phosphate adenylyltransferase: coaD (M3M39_03985).
(5) Dephospho-CoA <=> CoA. ATP + Dephospho-CoA <=> ADP + CoA (R00130, EC 2.7.1.24). Catalysed by dephospho-CoA kinase: coaE (M3M39_05630).

C1-unit interconversion, prokaryotes (module M00140, complete in this genome):
(1) Tetrahydrofolate <=> 5,10-Methylenetetrahydrofolate. 5,10-Methylenetetrahydrofolate + Glycine + H2O <=> Tetrahydrofolate + L-Serine (R00945, EC 2.1.2.1). Catalysed by glycine hydroxymethyltransferase: M3M39_02545, M3M39_06290.
(2) 5,10-Methylenetetrahydrofolate <=> 5,10-Methenyltetrahydrofolate. 5,10-Methylenetetrahydrofolate + NADP+ <=> 5,10-Methenyltetrahydrofolate + NADPH (R01220, EC 1.5.1.5). Catalysed by methylenetetrahydrofolate dehydrogenase (NADP+) / methenyltetrahydrofolate cyclohydrolase: M3M39_05405.
(3) 5,10-Methenyltetrahydrofolate <=> 10-Formyltetrahydrofolate. 5,10-Methenyltetrahydrofolate + H2O <=> 10-Formyltetrahydrofolate + H+ (R01655, EC 3.5.4.9). Catalysed by methylenetetrahydrofolate dehydrogenase (NADP+) / methenyltetrahydrofolate cyclohydrolase: M3M39_05405.
(4) 10-Formyltetrahydrofolate <=> Tetrahydrofolate. Tetrahydrofolate + Formate + ATP <=> ADP + Orthophosphate + 10-Formyltetrahydrofolate (R00943, EC 6.3.4.3). Catalysed by formate--tetrahydrofolate ligase: M3M39_02875.

Leucine biosynthesis, 2-oxoisovalerate => 2-oxoisocaproate (module M00432, complete in this genome):
(1) 3-Methyl-2-oxobutanoic acid + Acetyl-CoA <=> alpha-Isopropylmalate. alpha-Isopropylmalate + CoA <=> Acetyl-CoA + 3-Methyl-2-oxobutanoic acid + H2O (R01213, EC 2.3.3.13). Catalysed by 2-isopropylmalate synthase: M3M39_03330.
(2) alpha-Isopropylmalate => (2R,3S)-3-Isopropylmalate. alpha-Isopropylmalate <=> 2-Isopropylmaleate + H2O (R03968, EC 4.2.1.33). Catalysed by 3-isopropylmalate/(R)-2-methylmalate dehydratase large subunit: leuC (M3M39_03340); 3-isopropylmalate/(R)-2-methylmalate dehydratase small subunit: leuD (M3M39_03350). Then: (2R,3S)-3-Isopropylmalate <=> 2-Isopropylmaleate + H2O (R04001, EC 4.2.1.33). Catalysed by 3-isopropylmalate/(R)-2-methylmalate dehydratase large subunit: leuC; 3-isopropylmalate/(R)-2-methylmalate dehydratase small subunit: leuD.
(3) (2R,3S)-3-Isopropylmalate <=> 4-Methyl-2-oxopentanoate. (2R,3S)-3-Isopropylmalate + NAD+ <=> (2S)-2-Isopropyl-3-oxosuccinate + NADH + H+ (R04426, EC 1.1.1.85). Catalysed by 3-isopropylmalate dehydrogenase: leuB (M3M39_03335). Then: 4-Methyl-2-oxopentanoate + CO2 <=> (2S)-2-Isopropyl-3-oxosuccinate (R01652). Non-enzymatic.

Fatty acid biosynthesis, initiation (module M00082, complete in this genome):
(1) Acetyl-CoA <=> Malonyl-CoA. ATP + Acetyl-CoA + HCO3- <=> ADP + Orthophosphate + Malonyl-CoA (R00742, EC 6.4.1.2). Catalysed by acetyl-CoA carboxylase, biotin carboxylase subunit: M3M39_00360; acetyl-CoA carboxylase carboxyl transferase subunit alpha: M3M39_00350; acetyl-CoA carboxylase carboxyl transferase subunit beta: M3M39_00355; acetyl-CoA carboxylase biotin carboxyl carrier protein: M3M39_00370.
(2) Malonyl-CoA <=> Malonyl-[acyl-carrier protein]. Malonyl-CoA + Acyl-carrier protein <=> CoA + Malonyl-[acyl-carrier protein] (R01626, EC 2.3.1.39). Catalysed by [acyl-carrier-protein] S-malonyltransferase: M3M39_00385.
(3) From the substrate of step 1: Acetyl-CoA <=> Acetyl-[acyl-carrier protein]. Reaction R01624. No gene is listed for this step.
(4) Acetyl-[acyl-carrier protein] + Malonyl-[acyl-carrier protein] <=> Acetoacetyl-[acp]. Reaction R04355 (fabF), as in step 1 of module M00083.
  Alternative to steps 3-4: Acetyl-CoA + Malonyl-[acyl-carrier protein] <=> Acetoacetyl-[acp]. Acetyl-CoA + Malonyl-[acyl-carrier protein] <=> Acetoacetyl-[acp] + CoA + CO2 (R10707, EC 2.3.1.180). Catalysed by 3-oxoacyl-[acyl-carrier-protein] synthase III: M3M39_00395.

Thiamine salvage pathway, HMP/HET => TMP (module M00899, complete in this genome):
(1) 5-(2-Hydroxyethyl)-4-methylthiazole <=> 4-Methyl-5-(2-phosphooxyethyl)thiazole. ATP + 5-(2-Hydroxyethyl)-4-methylthiazole <=> ADP + 4-Methyl-5-(2-phosphooxyethyl)thiazole (R04448, EC 2.7.1.50). Catalysed by hydroxyethylthiazole kinase: thiM (M3M39_00565).
(2) New starting compound: 4-Amino-5-hydroxymethyl-2-methylpyrimidine <=> 4-Amino-2-methyl-5-(phosphooxymethyl)pyrimidine. ATP + 4-Amino-5-hydroxymethyl-2-methylpyrimidine <=> ADP + 4-Amino-2-methyl-5-(phosphooxymethyl)pyrimidine (R03471, EC 2.7.1.49). Catalysed by hydroxymethylpyrimidine/phosphomethylpyrimidine kinase: thiD (M3M39_00315), thiD (M3M39_00575).
(3) 4-Amino-2-methyl-5-(phosphooxymethyl)pyrimidine <=> 4-Amino-5-hydroxymethyl-2-methylpyrimidine diphosphate. ATP + 4-Amino-2-methyl-5-(phosphooxymethyl)pyrimidine <=> ADP + 4-Amino-5-hydroxymethyl-2-methylpyrimidine diphosphate (R04509, EC 2.7.4.7). Catalysed by hydroxymethylpyrimidine/phosphomethylpyrimidine kinase: thiD.
(4) 4-Amino-5-hydroxymethyl-2-methylpyrimidine diphosphate + 4-Methyl-5-(2-phosphooxyethyl)thiazole <=> Thiamin monophosphate. 4-Amino-5-hydroxymethyl-2-methylpyrimidine diphosphate + 4-Methyl-5-(2-phosphooxyethyl)thiazole <=> Diphosphate + Thiamin monophosphate (R03223, EC 2.5.1.3). Catalysed by thiamine-phosphate pyrophosphorylase: thiE (M3M39_00570).

C10-C20 isoprenoid biosynthesis, bacteria (module M00364, complete in this genome):
(1) Dimethylallyl diphosphate + Isopentenyl diphosphate <=> Geranyl diphosphate. Dimethylallyl diphosphate + Isopentenyl diphosphate <=> Diphosphate + Geranyl diphosphate (R01658, EC 2.5.1.1). Catalysed by geranylgeranyl diphosphate synthase, type II: M3M39_05390.
(2) Geranyl diphosphate + Isopentenyl diphosphate <=> trans,trans-Farnesyl diphosphate. Geranyl diphosphate + Isopentenyl diphosphate <=> Diphosphate + trans,trans-Farnesyl diphosphate (R02003, EC 2.5.1.10). Catalysed by geranylgeranyl diphosphate synthase, type II: M3M39_05390.
(3) trans,trans-Farnesyl diphosphate + Isopentenyl diphosphate <=> Geranylgeranyl diphosphate. trans,trans-Farnesyl diphosphate + Isopentenyl diphosphate <=> Diphosphate + Geranylgeranyl diphosphate (R02061, EC 2.5.1.29). Catalysed by geranylgeranyl diphosphate synthase, type II: M3M39_05390.

UDP-Glc biosynthesis, Glc => UDP-Glc (module M00549, complete in this genome):
(1) alpha-D-Glucose <=> alpha-D-Glucose 6-phosphate. ATP + alpha-D-Glucose <=> ADP + alpha-D-Glucose 6-phosphate (R01786, EC 2.7.1.2). Catalysed by glucokinase: M3M39_05465.
(2) alpha-D-Glucose 6-phosphate <=> D-Glucose 1-phosphate. D-Glucose 1-phosphate <=> alpha-D-Glucose 6-phosphate (R00959, EC 5.4.2.2). Catalysed by phosphoglucomutase: M3M39_00540.
(3) D-Glucose 1-phosphate <=> UDP-glucose. UTP + D-Glucose 1-phosphate <=> Diphosphate + UDP-glucose (R00289, EC 2.7.7.9). Catalysed by UTP--glucose-1-phosphate uridylyltransferase: galU (M3M39_00745).

Pentose phosphate pathway, archaea, fructose-6P => ribose-5P (module M00580, complete in this genome):
(1) D-Fructose 6-phosphate <=> D-arabino-Hex-3-ulose 6-phosphate. D-arabino-Hex-3-ulose 6-phosphate <=> D-Fructose 6-phosphate (R05339, EC 5.3.1.27). Catalysed by 6-phospho-3-hexuloisomerase: M3M39_06520.
(2) D-arabino-Hex-3-ulose 6-phosphate <=> D-Ribulose 5-phosphate. D-Ribulose 5-phosphate + Formaldehyde <=> D-arabino-Hex-3-ulose 6-phosphate (R05338, EC 4.1.2.43). Catalysed by 3-hexulose-6-phosphate synthase: hxlA (M3M39_06525).
(3) D-Ribulose 5-phosphate <=> D-Ribose 5-phosphate. D-Ribose 5-phosphate <=> D-Ribulose 5-phosphate (R01056, EC 5.3.1.6). Catalysed by ribose 5-phosphate isomerase A: rpiA (M3M39_07090).

Phosphate acetyltransferase-acetate kinase pathway, acetyl-CoA => acetate (module M00579, complete in this genome):
(1) Acetyl-CoA <=> Acetyl phosphate. Acetyl-CoA + Orthophosphate <=> CoA + Acetyl phosphate (R00230, EC 2.3.1.8). Catalysed by phosphate acetyltransferase: pta (M3M39_06695).
(2) Acetyl phosphate <=> Acetate. ATP + Acetate <=> ADP + Acetyl phosphate (R00315, EC 2.7.2.1). Catalysed by acetate kinase: M3M39_05900.

UDP-Galf biosynthesis, UDP-Glc => UDP-Galf (module M01004, complete in this genome):
(1) UDP-glucose <=> UDP-alpha-D-galactose (R00291, EC 5.1.3.2). Catalysed by UDP-glucose 4-epimerase: galE (M3M39_00530).
(2) UDP-alpha-D-galactose <=> UDP-alpha-D-galactofuranose (R00505, EC 5.4.99.9). Catalysed by UDP-galactopyranose mutase: glf (M3M39_00675).

Pentose phosphate pathway (Pentose phosphate cycle) (module M00004, partly present):
(1) beta-D-Glucose 6-phosphate <=> D-Glucono-1,5-lactone 6-phosphate. Reaction R02736 (zwf), as in step 1 of module M00006. Alternatively: Reaction R10907 (zwf), as in step 1 of module M00006.
(2) D-Glucono-1,5-lactone 6-phosphate <=> 6-Phospho-D-gluconate. Reaction R02035 (M3M39_06640), as in step 2 of module M00006.
(3) 6-Phospho-D-gluconate <=> D-Ribulose 5-phosphate. Reaction R01528 (gndA), as in step 3 of module M00006. Alternatively: Reaction R10221 (gndA), as in step 3 of module M00006.
(4) D-Ribulose 5-phosphate <=> D-Xylulose 5-phosphate (R01529, EC 5.1.3.1). Catalysed by ribulose-phosphate 3-epimerase: rpe (M3M39_05340).
(5) From the product of step 3: D-Ribulose 5-phosphate <=> D-Ribose 5-phosphate. Reaction R01056 (rpiA), as in step 3 of module M00580.
(6) D-Ribose 5-phosphate + D-Xylulose 5-phosphate <=> Sedoheptulose 7-phosphate + D-Glyceraldehyde 3-phosphate. Reaction R01641. No gene is listed for this step.
(7) Sedoheptulose 7-phosphate + D-Glyceraldehyde 3-phosphate <=> D-Erythrose 4-phosphate + D-Fructose 6-phosphate. Reaction R08575. No gene is listed for this step.
(8) D-Erythrose 4-phosphate + D-Xylulose 5-phosphate <=> D-Fructose 6-phosphate + D-Glyceraldehyde 3-phosphate. Reaction R01067. No gene is listed for this step.
(9) D-Fructose 6-phosphate <=> alpha-D-Glucose 6-phosphate. alpha-D-Glucose 6-phosphate <=> D-Fructose 6-phosphate (R13199, EC 5.3.1.9). Catalysed by glucose-6-phosphate isomerase: M3M39_06480.
(10) alpha-D-Glucose 6-phosphate <=> beta-D-Glucose 6-phosphate (R02739, EC 5.3.1.9). Catalysed by glucose-6-phosphate isomerase: M3M39_06480.

Lysine biosynthesis, acetyl-DAP pathway, aspartate => lysine (module M00525, partly present):
(1) L-Aspartate <=> 4-Phospho-L-aspartate. Reaction R00480 (M3M39_01010), as in step 1 of module M00018.
(2) 4-Phospho-L-aspartate <=> L-Aspartate 4-semialdehyde. Reaction R02291 (M3M39_00980), as in step 2 of module M00018.
(3) L-Aspartate 4-semialdehyde <=> (2S,4S)-4-Hydroxy-2,3,4,5-tetrahydrodipicolinate. L-Aspartate 4-semialdehyde + Pyruvate <=> (2S,4S)-4-Hydroxy-2,3,4,5-tetrahydrodipicolinate + H2O (R10147, EC 4.3.3.7). Catalysed by 4-hydroxy-tetrahydrodipicolinate synthase: dapA (M3M39_00990).
(4) (2S,4S)-4-Hydroxy-2,3,4,5-tetrahydrodipicolinate <=> 2,3,4,5-Tetrahydrodipicolinate. 2,3,4,5-Tetrahydrodipicolinate + NAD+ + H2O <=> (2S,4S)-4-Hydroxy-2,3,4,5-tetrahydrodipicolinate + NADH + H+ (R04198, EC 1.17.1.8). Catalysed by 4-hydroxy-tetrahydrodipicolinate reductase: dapB (M3M39_00985). Alternatively: 2,3,4,5-Tetrahydrodipicolinate + NADP+ + H2O <=> (2S,4S)-4-Hydroxy-2,3,4,5-tetrahydrodipicolinate + NADPH + H+ (R04199, EC 1.17.1.8). Catalysed by 4-hydroxy-tetrahydrodipicolinate reductase: dapB.
(5) 2,3,4,5-Tetrahydrodipicolinate <=> N-Acetyl-L-2-amino-6-oxopimelate. Reaction R04364. No gene is listed for this step.
(6) N-Acetyl-L-2-amino-6-oxopimelate <=> N6-Acetyl-LL-2,6-diaminoheptanedioate. N6-Acetyl-LL-2,6-diaminoheptanedioate + 2-Oxoglutarate <=> N-Acetyl-L-2-amino-6-oxopimelate + L-Glutamate (R04467, EC 2.6.1.-). Catalysed by aminotransferase: M3M39_02885, M3M39_03470, M3M39_04135.
(7) N6-Acetyl-LL-2,6-diaminoheptanedioate <=> LL-2,6-Diaminoheptanedioate. N6-Acetyl-LL-2,6-diaminoheptanedioate + H2O <=> Acetate + LL-2,6-Diaminoheptanedioate (R02733, EC 3.5.1.47). Catalysed by N-acetyldiaminopimelate deacetylase: M3M39_00995.
(8) LL-2,6-Diaminoheptanedioate <=> meso-2,6-Diaminoheptanedioate (R02735, EC 5.1.1.7). Catalysed by diaminopimelate epimerase: dapF (M3M39_01015).
(9) meso-2,6-Diaminoheptanedioate <=> L-Lysine. meso-2,6-Diaminoheptanedioate <=> L-Lysine + CO2 (R00451, EC 4.1.1.20). Catalysed by diaminopimelate decarboxylase: lysA (M3M39_01005).

Lysine biosynthesis, succinyl-DAP pathway, aspartate => lysine (module M00016, partly present):
(1) L-Aspartate <=> 4-Phospho-L-aspartate. Reaction R00480 (M3M39_01010), as in step 1 of module M00018.
(2) 4-Phospho-L-aspartate <=> L-Aspartate 4-semialdehyde. Reaction R02291 (M3M39_00980), as in step 2 of module M00018.
(3) L-Aspartate 4-semialdehyde <=> (2S,4S)-4-Hydroxy-2,3,4,5-tetrahydrodipicolinate. Reaction R10147 (dapA), as in step 3 of module M00525.
(4) (2S,4S)-4-Hydroxy-2,3,4,5-tetrahydrodipicolinate <=> 2,3,4,5-Tetrahydrodipicolinate. Reaction R04198 (dapB), as in step 4 of module M00525. Alternatively: Reaction R04199 (dapB), as in step 4 of module M00525.
(5) 2,3,4,5-Tetrahydrodipicolinate <=> N-Succinyl-2-L-amino-6-oxoheptanedioate. Succinyl-CoA + 2,3,4,5-Tetrahydrodipicolinate + H2O <=> CoA + N-Succinyl-2-L-amino-6-oxoheptanedioate (R04365, EC 2.3.1.117). Catalysed by 2,3,4,5-tetrahydropyridine-2,6-dicarboxylate N-succinyltransferase: dapD (M3M39_01000).
(6) N-Succinyl-2-L-amino-6-oxoheptanedioate <=> N-Succinyl-LL-2,6-diaminoheptanedioate. Reaction R04475. No gene is listed for this step.
(7) N-Succinyl-LL-2,6-diaminoheptanedioate <=> LL-2,6-Diaminoheptanedioate. N-Succinyl-LL-2,6-diaminoheptanedioate + H2O <=> Succinate + LL-2,6-Diaminoheptanedioate (R02734, EC 3.5.1.18). Catalysed by succinyl-diaminopimelate desuccinylase: M3M39_00780, M3M39_04235, M3M39_06540.
(8) LL-2,6-Diaminoheptanedioate <=> meso-2,6-Diaminoheptanedioate. Reaction R02735 (dapF), as in step 8 of module M00525.
(9) meso-2,6-Diaminoheptanedioate <=> L-Lysine. Reaction R00451 (lysA), as in step 9 of module M00525.

Riboflavin biosynthesis, plants and bacteria, GTP => riboflavin/FMN/FAD (module M00125, partly present):
(1) GTP <=> 2,5-Diamino-6-(5-phospho-D-ribosylamino)pyrimidin-4(3H)-one. GTP + 4 H2O <=> Formate + 2,5-Diamino-6-(5-phospho-D-ribosylamino)pyrimidin-4(3H)-one + 2 Orthophosphate (R00425, EC 3.5.4.25). Catalysed by 3,4-dihydroxy 2-butanone 4-phosphate synthase / GTP cyclohydrolase II: ribA (M3M39_06420).
(2) 2,5-Diamino-6-(5-phospho-D-ribosylamino)pyrimidin-4(3H)-one <=> 5-Amino-6-(5'-phosphoribosylamino)uracil. 2,5-Diamino-6-(5-phospho-D-ribosylamino)pyrimidin-4(3H)-one + H2O <=> 5-Amino-6-(5'-phosphoribosylamino)uracil + Ammonia (R03459, EC 3.5.4.26). Catalysed by diaminohydroxyphosphoribosylaminopyrimidine deaminase / 5-amino-6-(5-phosphoribosylamino)uracil reductase: ribD (M3M39_06430).
(3) 5-Amino-6-(5'-phosphoribosylamino)uracil <=> 5-Amino-6-(5'-phospho-D-ribitylamino)uracil. 5-Amino-6-(5'-phospho-D-ribitylamino)uracil + NADP+ <=> 5-Amino-6-(5'-phosphoribosylamino)uracil + NADPH + H+ (R03458, EC 1.1.1.193). Catalysed by diaminohydroxyphosphoribosylaminopyrimidine deaminase / 5-amino-6-(5-phosphoribosylamino)uracil reductase: ribD.
(4) 5-Amino-6-(5'-phospho-D-ribitylamino)uracil <=> 5-Amino-6-(1-D-ribitylamino)uracil. Reaction R07280. No gene is listed for this step.
(5) New starting compound: D-Ribulose 5-phosphate <=> L-3,4-Dihydroxybutan-2-one 4-phosphate. D-Ribulose 5-phosphate <=> L-3,4-Dihydroxybutan-2-one 4-phosphate + Formate (R07281, EC 4.1.99.12). Catalysed by 3,4-dihydroxy 2-butanone 4-phosphate synthase / GTP cyclohydrolase II: ribA.
(6) 5-Amino-6-(1-D-ribitylamino)uracil + L-3,4-Dihydroxybutan-2-one 4-phosphate <=> 6,7-Dimethyl-8-(D-ribityl)lumazine. 5-Amino-6-(1-D-ribitylamino)uracil + L-3,4-Dihydroxybutan-2-one 4-phosphate <=> 6,7-Dimethyl-8-(D-ribityl)lumazine + 2 H2O + Orthophosphate (R04457, EC 2.5.1.78). Catalysed by 6,7-dimethyl-8-ribityllumazine synthase: ribH (M3M39_06415).
